One subsystem of Model Exported from COBRA Toolbox (emilpaulitz/PCM), a genome-scale metabolic model of an organism or community that the file does not name: 4 reactions and 4 genes.

- Pyruvate + Aspartate 4-semialdehyde + 0.0201081 prot_G00407 -> H2O, water + H+, proton + (2S,4S)-4-Hydroxy-2,3,4,5-tetrahydrodipicolinate in the chloroplast. Tetrahydrodipicolinate synthase (EC 4.3.3.7), encoded by ATTaz_0_2G44350.
- H2O, water + Glutamate + H+, proton + 2,3,4,5-Tetrahydrodipicolinate + 0.614898 prot_G00959 -> alpha-Ketoglutarate, 2-Oxoglutarate + Diaminopimelate in the chloroplast. DAP aminotransferase (EC 2.6.1.83), encoded by ATTaz_0_4G40800.
- H+, proton + meso-Diaminopimelate + 0.795243 prot_G00907 -> CO2, carbon dioxide + Lysine in the chloroplast. DAP decarboxylase (EC 4.1.1.20), encoded by ATTaz_0_3G23620.
- H+, proton + meso-Diaminopimelate + 0.804384 prot_G01516 -> CO2, carbon dioxide + Lysine in the chloroplast. DAP decarboxylase (EC 4.1.1.20), encoded by ATTaz_0_5G20130.

Subsystem: lysine synthesis